Thiamine metabolism in Chlamydomonas reinhardtii
Subsystem of iCre1355_mixo (FarukEfe/McMasterU-iGEM-2025-Modelling), a genome-scale metabolic model of Chlamydomonas reinhardtii. It holds 9 reactions and 8 genes.

reaction | equation | compartment | EC | gene rule | PMID
AMPMPFL: 5-amino-1-(5-phospho-D-ribosyl)imidazole formate-lyase (decarboxylating) | 5-amino-1-(5-phospho-D-ribosyl)imidazole + S-Adenosyl-L-methionine => 4-Amino-2-methyl-5-phosphomethylpyrimidine + 5'-Deoxyadenosine + L-Methionine + Formate + Carbon monoxide + H+ | cytosol | - | Cre05.g240850.t1.2 | -
AMPMPPT: ATP:4-amino-2-methyl-5-phosphomethylpyrimidine phosphotransferase | ATP + 4-Amino-2-methyl-5-phosphomethylpyrimidine => ADP + 2-Methyl-4-amino-5-hydroxymethylpyrimidine diphosphate | cytosol | - | Cre08.g365600.t1.2 | -
AMPMPPMT: 2-Methyl-4-amino-5-hydroxymethylpyrimidine diphosphate 2-methyl-4-aminopyrimidine-5-methenyltransferase | 2-Methyl-4-amino-5-hydroxymethylpyrimidine diphosphate + 2-(2-Carboxy-4-methylthiazol-5-yl)ethyl phosphate + 2 H+ => Thiamine monophosphate + Diphosphate + CO2 | cytosol | - | Cre08.g365600.t1.2 | -
TTS: Thiamine thiazole synthase | NAD+ + Glycine + L-Cysteine => ADP-5-ethyl-4-methylthiazole-2-carboxylate + Nicotinamide + L-Alanine + 3 H2O | mitochondria | - | Cre04.g214150.t1.1 | -
ADPEMTCH: nudix hydrolase | ADP-5-ethyl-4-methylthiazole-2-carboxylate + H2O => 2-(2-Carboxy-4-methylthiazol-5-yl)ethyl phosphate + AMP + 2 H+ | mitochondria | - | Cre04.g214150.t1.1 | -
MHETK: hydroxyethylthiazole kinase | ATP + 4-Methyl-5-(2'-hydroxyethyl)-thiazole => ADP + 4-Methyl-5-(2-phosphoethyl)thiazole + H+ | cytosol | - | Cre06.g255350.t1.2 | -
TMDPT: ATP:thiamine diphosphotransferase | ATP + Thiamine => AMP + Thiamine diphosphate + H+ | cytosol | - | Cre01.g040050.t1.1 or Cre13.g582201.t1.1 | -
THMPPPT: ATP:thiamine-diphosphate phosphotransferase | ATP + Thiamine diphosphate => ADP + Thiamine triphosphate | cytosol | - | Cre01.g040050.t1.1 or Cre13.g582201.t1.1 | -
TMDPH: Thiamin diphosphate phosphohydrolase | Thiamine diphosphate + H2O => Thiamine monophosphate + Phosphate + H+ | cytosol | - | Cre16.g682050.t1.1 or Cre16.g682050.t2.1 | -